One subsystem of 469616.30 (emmamglass/Bacterial_Pathogens_GENRE_Database), a genome-scale metabolic model of Fusobacterium mortiferum ATCC 9817: 4 reactions and 4 genes.
The model file names no subsystems; reactions are grouped by the subsystem or pathway that their identifiers have in BiGG, VMH, KEGG or MetaCyc, so a group may be only a fragment of its pathway.
Identifiers like bacq:DOE78_09155 are KEGG genes, often of other species, which seem to stand in for this genome's matching genes.

1. 3-Fumarylpyruvate Fumarylhydrolase, EC 3.7.1.-, 3.7.1.20, 3.7.1.5
   3-Fumarylpyruvate + H2O -> Pyruvate + H+ + Fumarate  (cytosol)
   Genes: bacq:DOE78_09155

2. 3-Hydroxyphenylacetate,NADH:oxygen oxidoreductase (3-hydroxylating), EC 1.14.13.3, 1.14.14.9
   3-Hydroxyphenylacetate + NADH + O2 + H+ -> Homoprotocatechuate + H2O + NAD  (cytosol)
   Genes: psil:PMA3_18105

3. 4-hydroxyphenylacetate,NADH:oxygen oxidoreductase (3-hydroxylating), EC 1.14.13.3, 1.14.14.9
   4-Hydroxyphenylacetate + NADH + O2 + H+ -> Homoprotocatechuate + H2O + NAD  (cytosol)
   Genes: psil:PMA3_18105

4. 3,4-Dihydroxyphenylglycolaldehyde Reductase, EC 1.1.1.1
   3,4-Dihydroxymandelaldehyde + NADH + H+ <-> 3,4-Dihydroxyphenylethyleneglycol + NAD  (cytosol)
   Genes: fmo:C4N19_05825 or fmo:C4N19_05355

Subsystem: Tyrosine metabolism